META-1 (Salb-GEM): nicotine degradation I (pyridine pathway)
Organism: Streptomyces albus J1074
3 reactions and 5 genes.

- 2-oxoglutaramate + H2O => 2-oxoglutarate + ammonium in the system. 2-oxoglutaramate amidase;2-oxoglutaramate omega-amidase;2-ketoglutaramate amidase (EC 3.5.1.111), encoded by AGI89418.1. PMID 21288482.
- 2-oxoglutarate + 4-aminobutanoate <=> L-glutamate + succinate semialdehyde in the system. 4-aminobutyrate transaminase;gamma-aminobutyrate transaminase;4-aminobutyrate aminotransferase (EC 2.6.1.19), encoded by AGI87563.1.
- NADP+ + succinate semialdehyde + H2O => NADPH + 2 H+ + succinate in the system. NADP+-dependent succinate-semialdehyde dehydrogenase;succinate semialdehyde dehydrogenase;succinate-semialdehyde dehydrogenase (NADP+) (EC 1.2.1.79), encoded by AGI86710.1 or AGI87874.1 or AGI90985.1.

Genes: AGI87563.1, AGI89418.1, AGI86710.1, AGI87874.1, AGI90985.1